Glycine, serine, alanine, and threonine metabolism in an organism or community that the file does not name
Subsystem of tarmodel019D (hongzhonglu/AlphaGEM), a genome-scale metabolic model of an organism or community that the file does not name. It holds 3 reactions and 3 genes.
The model file names no subsystems; reactions are grouped by the subsystem or pathway that their identifiers have in BiGG, VMH, KEGG or MetaCyc, so a group may be only a fragment of its pathway.

reaction | equation | compartment | EC | gene rule | PMID
cholesterol oxidase | cholesterol + O2 -> cholest-4-en-3-one + Hydrogen peroxide | cytosol | 1.1.3.6 | 2_103 | -
L-allo-Threonine Aldolase | L-Allo-threonine <-> Acetaldehyde + Glycine | cytosol | 4.1.2.48 | 3_2380 or 3_946 or 3_946 or 3_946 | 18051291
Threonine aldolase | L-Threonine <-> Acetaldehyde + Glycine | cytosol | 4.1.2.48 | 3_2380 or 3_946 or 3_946 or 3_946 | 18051291

Genes: 2_103, 3_2380, 3_946